Galactose metabolism in an organism or community that the file does not name
Subsystem of MEint2729 (celawson87/reverseEcology), a genome-scale metabolic model of an organism or community that the file does not name. It holds 8 reactions and 6 genes.
The model file names no subsystems; reactions are grouped by the subsystem or pathway that their identifiers have in BiGG, VMH, KEGG or MetaCyc, so a group may be only a fragment of its pathway.

1. UDPglucose 4-epimerase, EC 5.1.3.2
   UDP-glucose ⇌ UDP-galactose  (cytosol)
   Genes: MEint2729_CDS_1813 or MEint2729_CDS_3302

2. UDP-D-galactopyranose furanomutase, EC 5.4.99.9
   UDP-galactose ⇌ UDP-D-galacto-1,4-furanose  (cytosol)
   Genes: MEint2729_CDS_2530

3. UTP:alpha-D-hexose-1-phosphate uridylyltransferase, EC 2.7.7.10
   UTP + D-Galactose 1-phosphate ⇌ PPi + UDP-galactose  (cytosol)
   Genes: MEint2729_CDS_2578

4. rxn03838, EC 3.2.1.22
   H2O + Manninotriose → Galactose + Melibiose  (cytosol)
   Genes: MEint2729_CDS_1852

5. ATP:D-galactose 1-phosphotransferase, EC 2.7.1.6
   ATP + Galactose ⇌ ADP + D-Galactose 1-phosphate  (cytosol)
   Genes: MEint2729_CDS_1850

6. alpha-D-Glucoside glucohydrolase, EC 3.2.1.22
   H2O + Melibiose ⇌ D-Glucose + Galactose  (cytosol)
   Genes: MEint2729_CDS_1852

7. a-galactosidase (stachyose), EC 3.2.1.22
   H2O + Stachyose → Galactose + Melitose  (cytosol)
   Genes: MEint2729_CDS_1852

8. Raffinose galactohydrolase, EC 3.2.1.22
   H2O + Melitose → Sucrose + Galactose  (cytosol)
   Genes: MEint2729_CDS_1852